CoA synthesis in Streptococcus mutans TCI 268
Subsystem of AGORA2 Streptococcus mutans TCI 268, a genome-scale metabolic model of Streptococcus mutans TCI 268, version 2.01. It holds 11 reactions and 11 genes.

1. acyl-carrier protein synthase, EC 2.7.8.7
   apoprotein + Coenzyme A -> acyl carrier protein + proton + adenosine 3,5-bismonophosphate(4-)  (cytosol)
   Genes: KC3_RS0107920

2. 3-methyl-2-oxobutanoate hydroxymethyltransferase, EC 2.1.2.11
   3-methyl-2-oxobutanoate + Water + 5,10-Methylenetetrahydrofolate -> 2-Dehydropantoate + 5,6,7,8-Tetrahydrofolate  (cytosol)

3. 2 dehydropantoate 2 reductase, EC 1.1.1.169
   2-Dehydropantoate + proton + Nicotinamide adenine dinucleotide phosphate - reduced <-> Nicotinamide adenine dinucleotide phosphate + (R)-Pantoate  (cytosol)
   Genes: (WP_019320626.1 or KC3_RS0100885) or WP_019318699.1 or WP_019318699.1

4. pantothenate synthase, EC 6.3.2.1
   beta-alanine + ATP + (R)-Pantoate -> AMP + proton + (R)-Pantothenate + Diphosphate  (cytosol)

5. Pantothenate Kinase, EC 2.7.1.33
   ATP + (R)-Pantothenate -> D-4-Phosphopantothenate + ADP + proton  (cytosol)
   Genes: KC3_RS0104925 or KC3_RS0104925

6. Phosphopantothenate-Cysteine Ligase, EC 6.3.2.-, 6.3.2.5
   D-4-Phosphopantothenate + ATP + L-cysteine -> N-((R)-4-Phosphopantothenoyl)-L-cysteine + AMP + proton + Diphosphate  (cytosol)
   Genes: KC3_RS0104680

7. Phosphopantothenoylcysteine Decarboxylase, EC 4.1.1.36
   N-((R)-4-Phosphopantothenoyl)-L-cysteine + proton -> Carbon dioxide + Pantetheine 4-phosphate  (cytosol)
   Genes: (WP_019320682.1 or KC3_RS0104685) and KC3_RS0104680

8. Phosphopantetheine Adenylyltransferase (Ec 2.7.7.3)
   ATP + proton + Pantetheine 4-phosphate -> Dephospho-CoA + Diphosphate  (cytosol)
   Genes: KC3_RS0102205

9. Dephospho Coenzyme A Kinase, EC 2.7.1.24
   ATP + Dephospho-CoA -> ADP + Coenzyme A + proton  (cytosol)
   Genes: KC3_RS0107000 or WP_019320764.1

10. ATP:Pantothenate 4-Phosphotransferase, EC 2.7.1.33
   ATP + pantetheine <-> ADP + proton + Pantetheine 4-phosphate  (cytosol)
   Genes: KC3_RS0104925

11. (R)-4-Phosphopantothenate:L-Cysteine Ligase Ec:6.3.2.5
   D-4-Phosphopantothenate + CTP + L-cysteine -> N-((R)-4-Phosphopantothenoyl)-L-cysteine + CMP + proton + Diphosphate  (cytosol)
   Genes: KC3_RS0104680

Genes: KC3_RS0107920, KC3_RS0107000, WP_019320764.1, WP_019320626.1, KC3_RS0100885, WP_019318699.1, KC3_RS0104925, WP_019320682.1, KC3_RS0104685, KC3_RS0104680, KC3_RS0102205